One subsystem of Path2Models BMID000000140890, a genome-scale metabolic model of Chlamydophila pneumoniae TW-183: 5 reactions and 7 genes.
The model assigns no subsystems; reactions are grouped by the KEGG pathway of their KEGG reaction, so a group may be only a fragment of its pathway. Arrows are two-way because the pipeline did not curate directions.

- succinate(2-) + Ubiquinone <=> Ubiquinol + fumarate(2-) in the intracellular. Succinate:ubiquinone oxidoreductase (EC 1.3.5.1), encoded by CPB_RS04070 [CpB0816] or sdhA [CpB0817] or sdhB [CpB0818].
- H(+) + butanoyl-CoA + NADPH <=> butanal + CoA + NADP(+) in the intracellular. butanal:NADP+ oxidoreductase (CoA-acylating) (EC 1.2.1.10, 1.2.1.57), no gene assigned.
- H(+) + butanal + NADPH <=> butan-1-ol + NADP(+) in the intracellular. R03545 (EC 1.1.1.-), no gene assigned.
- CoA + pyruvate <=> acetyl-CoA(4-) + formate in the intracellular. Acetyl-CoA:formate C-acetyltransferase (EC 1.97.1.4, 2.3.1.54), encoded by CPB_RS01560 [CpB0313] or CPB_RS01565 [CpB0314] or CPB_RS01570 [CpB0315] or lpdA [CpB0862].
- H(+) + CO(2) + reduced ferredoxin + acetyl-CoA(4-) <=> CoA + oxidized ferredoxin + pyruvate in the intracellular. pyruvate:ferredoxin 2-oxidoreductase (CoA-acetylating) (EC 1.2.7.-, 1.2.7.1), encoded by CPB_RS01560 [CpB0313] or CPB_RS01565 [CpB0314] or CPB_RS01570 [CpB0315] or lpdA [CpB0862].

Subsystem: Butanoate metabolism